A KEGG organism pathway
Organism: Yersinia enterocolitica subsp. palearctica 105.5R(r) (serotype:O:9) (Prokaryotes > Bacteria > Enterobacteria > Yersinia)
Projected from a reference pathway through KEGG orthologs, so not all of it need apply to this organism.

[Reactions]
* L-Tyrosine <=> 3-(4-Hydroxyphenyl)pyruvate. L-Tyrosine + 2-Oxoglutarate <=> 3-(4-Hydroxyphenyl)pyruvate + L-Glutamate (R00734, EC 2.6.1.1, 2.6.1.57, 2.6.1.9). Catalysed by aspartate aminotransferase: YE105_C2564; histidinol-phosphate aminotransferase: YE105_C0710, YE105_C1518; aromatic-amino-acid transaminase: YE105_C3564.
* Prephenate => 3-(4-Hydroxyphenyl)pyruvate. Prephenate + NAD+ <=> 3-(4-Hydroxyphenyl)pyruvate + CO2 + NADH + H+ (R01728, EC 1.3.1.12). Catalysed by chorismate mutase / prephenate dehydrogenase: YE105_C0663.

Name of this pathway: Novobiocin biosynthesis - Yersinia enterocolitica subsp. palearctica 105.5R(r) (serotype:O:9)
KEGG pathway yep00401
Class: Metabolism > Biosynthesis of other secondary metabolites
